One subsystem of FNEB7-bin-3 (celawson87/reverseEcology), a genome-scale metabolic model of an organism or community that the file does not name: 3 reactions and 7 genes.
The model file names no subsystems; reactions are grouped by the subsystem or pathway that their identifiers have in BiGG, VMH, KEGG or MetaCyc, so a group may be only a fragment of its pathway.

- ATP + Glycerol <-> ADP + H+ + Glycerol-3-phosphate in the cytosol. ATP:glycerol 3-phosphotransferase (EC 2.7.1.30), encoded by FNEB7-bin-3_CDS_7270.
- NAD + Glycerol <-> NADH + H+ + D-Glyceraldehyde in the cytosol. Glycerol:NAD+ oxidoreductase (EC 1.1.1.-, 1.1.1.1, 1.1.1.21), encoded by FNEB7-bin-3_CDS_6332 or FNEB7-bin-3_CDS_4366 or FNEB7-bin-3_CDS_7057 or FNEB7-bin-3_CDS_6475 or FNEB7-bin-3_CDS_7273.
- H2O + NAD + D-Glyceraldehyde -> NADH + 2 H+ + Glycerate in the cytosol. D-Glyceraldehyde:NAD+ oxidoreductase (EC 1.2.1.3), encoded by FNEB7-bin-3_CDS_6074.

Subsystem: Glycerolipid metabolism